workspaceTestingODEs20thAug (franciscozorrilla/Chalmers-iGEM2018): Reactions with no subsystem (part 2 of 2)
Organism: an organism or community that the file does not name
358 reactions.

176. 7 mercaptoheptanoylthreonine synthase
   7-mercaptoheptanoic acid + ATP + L-Threonine <-> 7-mercaptoheptanoylthreonine + ADP + Phosphate  (system)

177. threonine_synthase
   H2O + O-Phospho-L-homoserine <-> Phosphate + L-Threonine  (system)

178. Threonyl tRNA synthetase
   ATP + L-Threonine + tRNA(Thr) <-> AMP + Diphosphate + L-Threonyl-tRNA(Thr)  (system)

179. precorrin 6Y C5 15 methyltransferase decarboxylating
   2 S-Adenosyl-L-methionine + cobalt-dihydro-precorrin 6 <-> 2 S-Adenosyl-L-homocysteine + CO2 + cobalt-precorrin 8  (system)

180. diphthine_synthase
   S-Adenosyl-L-methionine + 2-(3-Carboxy-3-aminopropyl)-L-histidine <-> S-Adenosyl-L-homocysteine + 2-[3-Carboxy-3-(methylammonio)propyl]-L-histidine  (system)

181. S Adenosyl L methionine tRNA guanine N2 methyltransferase
   tRNA containing N2-methylguanine + S-Adenosyl-L-homocysteine <-> S-Adenosyl-L-methionine + tRNA guanine  (system)

182. methionine_adenosyltransferase
   ATP + H2O + L-Methionine <-> S-Adenosyl-L-methionine + Phosphate + Diphosphate  (system)

183. S adenosyl L methionine L histidine N methyltransferase
   S-Adenosyl-L-methionine + L-Histidine <-> N(pi)-Methyl-L-histidine + S-Adenosyl-L-homocysteine  (system)

184. tetrahydromethanopterin synthesis reaction 16
   S-Adenosyl-L-methionine + monomethylated 7,8-dihydromethanoterin <-> S-Adenosyl-L-homocysteine + 7,8-dihydromethanopterin  (system)

185. precorrin 8X methylmutase
   Cobyrinate <-> cobalt-precorrin 8  (system)

186. sirohydrochlorin_cobaltochelatase
   dihydrosirohydrochlorin <-> cobalt-precorrin 2  (system)

187. sirohydrochlorin dehydrogenase NAD
   dihydrosirohydrochlorin + NAD+ <-> NADH + sirohydrochlorin  (system)

188. sirohydrochlorin_ferrochetalase
   sirohydrochlorin <-> Siroheme  (system)

189. phosphoribosylglycinamide_synthase
   ATP + Glycine + 5-Phospho-beta-D-ribosylamine <-> ADP + N1-(5-Phospho-D-ribosyl)glycinamide + Phosphate  (system)

190. homocitrate_synthase
   Acetyl-CoA + 2-Oxoglutarate + H2O <-> CoA + 2-Hydroxybutane-1,2,4-tricarboxylate  (system)

191. isocitrate dehydrogenase NADP
   2-Oxoglutarate + CO2 + NADPH <-> Isocitrate + NADP+  (system)

192. histidinol_phosphatase
   H2O + L-Histidinol phosphate <-> L-Histidinol + Phosphate  (system)

193. histidinol_dehydrogenase
   H2O + L-Histidinol + 2 NAD+ <-> L-Histidine + 2 NADH  (system)

194. Histidyl tRNA synthetase
   ATP + L-Histidine + tRNA(His) <-> AMP + L-Histidyl-tRNA(His) + Diphosphate  (system)

195. aspartate 1 decarboxylase
   L-Aspartate <-> beta-Alanine + CO2  (system)

196. pantothenate_synthase
   beta-Alanine + ATP + (R)-Pantoate <-> AMP + (R)-Pantothenate + Diphosphate  (system)

197. pantothenate_kinase
   ATP + (R)-Pantothenate <-> D-4'-Phosphopantothenate + ADP  (system)

198. aspartate kinase irreversible
   L-Aspartate + ATP <-> 4-Phospho-L-aspartate + ADP  (system)

199. aspartate semialdehyde dehydrogenase irreversible
   4-Phospho-L-aspartate + NADPH <-> L-Aspartate 4-semialdehyde + NADP+ + Phosphate  (system)

200. 6 deoxy 5 ketomannitol 1 phosphate L aspartate semialdehyde ligase
   L-Aspartate 4-semialdehyde + 6-deoxy-5-ketomannitol 1-phosphate <-> 3,7-dideoxy-D-threo-hepto-2-amino-6-ulosonate + Glyceraldehyde 3-phosphate  (system)

201. 3 7 dideoxy D threo hepto 2 6 diulosonate synthase
   3,7-dideoxy-D-threo-hepto-2-amino-6-ulosonate + H2O + NAD+ <-> 3,7-dideoxy-D-threo-hepto-2,6-diulosonate + NADH + Ammonium  (system)

202. 3 dehydroquinate synthase
   3,7-dideoxy-D-threo-hepto-2,6-diulosonate <-> 3-Dehydroquinate  (system)

203. 3 dehydroquinate dehydratase
   3-Dehydroquinate <-> 3-Dehydroshikimate + H2O  (system)

204. 3 Dehydroshikimate hydro lyase
   3,4-Dihydroxybenzoate + H2O <-> 3-Dehydroshikimate  (system)

205. shikimate_dehydrogenase
   3-Dehydroshikimate + NADPH <-> NADP+ + Shikimate  (system)

206. shikimate_kinase
   ATP + Shikimate <-> ADP + Shikimate 5-phosphate  (system)

207. 3 phosphoshikimate 1 carboxyvinyltransferase
   5-O-(1-Carboxyvinyl)-3-phosphoshikimate + Phosphate <-> Phosphoenolpyruvate + Shikimate 5-phosphate  (system)

208. tryptophan synthase indoleglycerol phosphate
   C'-(3-Indolyl)-glycerol 3-phosphate + L-Serine <-> Glyceraldehyde 3-phosphate + H2O + L-Tryptophan  (system)

209. tryptophan synthase indoleglycerol phosphate
   C'-(3-Indolyl)-glycerol 3-phosphate <-> Glyceraldehyde 3-phosphate + Indole  (system)

210. tryptophan synthase indole
   Indole + L-Serine <-> H2O + L-Tryptophan  (system)

211. Tryptophanyl tRNA synthetase
   ATP + tRNA(Trp) + L-Tryptophan <-> AMP + Diphosphate + L-Tryptophanyl-tRNA(Trp)  (system)

212. homoserine dehydrogenase NADPH
   L-Aspartate 4-semialdehyde + NADPH <-> L-Homoserine + NADP+  (system)

213. homoserine O trans acetylase
   Acetyl-CoA + L-Homoserine <-> O-Acetyl-L-homoserine + CoA  (system)

214. Aspartyl tRNA synthetase
   L-Aspartate + ATP + tRNA(Asp) <-> AMP + L-Aspartyl-tRNA(Asp) + Diphosphate  (system)

215. phosphoribosylaminoimidazolesuccinocarboxamide_synthase
   5-amino-1-(5-phospho-D-ribosyl)imidazole-4-carboxylate + L-Aspartate + ATP <-> (S)-2-[5-Amino-1-(5-phospho-D-ribosyl)imidazole-4-carboxamido]succinate + ADP + Phosphate  (system)

216. riboflavin_synthase
   4-(1-D-Ribitylamino)-5-aminouracil + 3,4-dihydroxy-2-butanone 4-phosphate <-> 6,7-Dimethyl-8-(1-D-ribityl)lumazine + 2 H2O + Phosphate  (system)

217. adenylate_cyclase
   ATP <-> cAMP + Diphosphate  (system)

218. denosine 3 5 phosphate 5 nucleotidohydrolase
   AMP <-> cAMP + H2O  (system)

219. aminopropanol_phosphorylase
   1-Aminopropan-2-ol + ATP <-> ADP + D-1-Aminopropan-2-ol O-phosphate  (system)

220. threonine phosphate decarboxylase
   L-Threonine O-3-phosphate <-> D-1-Aminopropan-2-ol O-phosphate + CO2  (system)

221. arginine_decarboxylase
   L-Arginine <-> Agmatine + CO2  (system)

222. agmatinase
   Agmatine + H2O <-> Putrescine + Urea  (system)

223. Arginyl tRNA synthetase
   L-Arginine + ATP + tRNA(Arg) <-> AMP + L-Arginyl-tRNA(Arg) + Diphosphate  (system)

224. archaetidylglycerol_hydrogenase
   2,3-di-O-geranyl-sn-glycerol-1-phospho-3'-sn-glycerol + 8 NADPH <-> 2,3-di-O-phytanyl-sn-glycerol-1-phospho-3'-sn-glycerol + 8 NADP+  (system)

225. ATP_phosphoribosyltransferase
   ATP + 5-Phospho-alpha-D-ribose 1-diphosphate <-> Diphosphate + 1-(5-Phosphoribosyl)-ATP  (system)

226. H exporting ATPase
   ATP + H2O <-> ADP + Phosphate  (system)

227. ATP synthase four protons for one ATP
   ADP + Phosphate <-> ATP + H2O  (system)

228. atrazine_chlorohydrolase
   Atrazine + H2O <-> Chloride + Hydroxyatrazine  (system)

229. biotin [acetyl CoA carboxylase] ligase
   ATP + Biotin <-> Biotinyl-5'-AMP + Diphosphate  (system)

230. beta ribofuranosylaminobenzene 5 phosphate synthase
   4-Aminobenzoate + 5-Phospho-alpha-D-ribose 1-diphosphate <-> 4-(B-D-ribofuranosyl)aminobenzene 5'-phosphate + CO2 + Diphosphate  (system)

231. CDP digeranyl sn glycero myo inositol 3 phosphatidyltransferase
   CDP-2,3-digeranylgeranyl-sn-glycerol + myo-Inositol <-> CMP + 2,3-di-O-geranyl-sn-glycero-1-phospho-myo-inositol  (system)

232. archaetidylinositol_hydrogenase
   2,3-di-O-geranyl-sn-glycero-1-phospho-myo-inositol + 8 NADPH <-> 2,3-O-phytanyl-sn-glycero-1-phospho-myo-inositol + 8 NADP+  (system)

233. archaeatidylinositol N acetylglucosaminyltransferase
   2,3-O-phytanyl-sn-glycero-1-phospho-myo-inositol + UDP-N-acetyl-D-glucosamine <-> N-Acetyl-D-glucosaminyl archaetidylinositol + UDP  (system)

234. CDP digeranyl sn glycero myo inositol 3 phosphatidyltransferase 3 hydroxy
   CDP2O(3'-hydroxy)geranyl-3-O-geranyl-sn-glycerol + myo-Inositol <-> 2-O-(3'hydroxy)geranyl-3-O-geranyl-sn-glycero-1-phospho-myo-inositol + CMP  (system)

235. hydroxyarchaetidylinositol_hydrogenase
   2-O-(3'hydroxy)geranyl-3-O-geranyl-sn-glycero-1-phospho-myo-inositol + 7 NADPH <-> 2-O-(3'-hydroxyl)phytanyl-3-O-phytanyl-sn-glycero-1-phospho-myo-inositol + 7 NADP+  (system)

236. cis homo 2aconitate hydrolase
   cis-(homo)2aconitate + H2O <-> (-)threo-iso(homo)2citrate  (system)

237. threo iso homo 2citrate dehydrogenase
   NAD+ + (-)threo-iso(homo)2citrate <-> CO2 + NADH + 2-oxoheptanedioic acid  (system)

238. alpha ketopimelate CoA ligase
   Acetyl-CoA + H2O + 2-oxoheptanedioic acid <-> (R)-(homo)3citrate + CoA  (system)

239. R homo 3citrate dehydratase
   H2O + cis-(homo)3aconitate <-> (R)-(homo)3citrate  (system)

240. cis homo 3aconitate hydrolase
   H2O + cis-(homo)3aconitate <-> (-)threo-iso(homo)3citrate  (system)

241. threo iso homo 3citrate dehydrogenase
   NAD+ + (-)threo-iso(homo)3citrate <-> 2-oxooctanedioic acid + CO2 + NADH  (system)

242. cis homoaconitate hydrolase
   H2O + cis-homoaconitate <-> threo-isohomocitrate  (system)

243. threo isohomocitrate dehydrogenase
   threo-isohomocitrate + NAD+ <-> CO2 + NADH + 2-oxohexanedioic acid  (system)

244. alpha ketoadipate CoA ligase
   Acetyl-CoA + H2O + 2-oxohexanedioic acid <-> (R)-(homo)2citrate + CoA  (system)

245. R homo 2citrate dehydratase
   cis-(homo)2aconitate + H2O <-> (R)-(homo)2citrate  (system)

246. chorismate_synthase
   5-O-(1-Carboxyvinyl)-3-phosphoshikimate <-> chorismate + Phosphate  (system)

247. chorismate_mutase
   chorismate <-> Prephenate  (system)

248. Cytosine_deaminase
   Cytosine + H2O <-> Ammonium + Uracil  (system)

249. yUMP_synthetase
   H2O + Pseudouridine 5'-phosphate <-> alpha-D-Ribose 5-phosphate + Uracil  (system)

250. phosphoribosylpyrophosphate_synthetase
   AMP + 5-Phospho-alpha-D-ribose 1-diphosphate <-> ATP + alpha-D-Ribose 5-phosphate  (system)

251. DP ribose ribophosphohydrolase
   ADP-ribose + H2O <-> AMP + alpha-D-Ribose 5-phosphate  (system)

252. ribokinase
   ATP + D-Ribose <-> ADP + alpha-D-Ribose 5-phosphate  (system)

253. diaminopimelate_decarboxylase
   meso-2,6-Diaminoheptanedioate <-> CO2 + L-Lysine  (system)

254. Lysyl tRNA synthetase
   ATP + L-Lysine + tRNA(Lys) <-> AMP + L-Lysine-tRNA (Lys) + Diphosphate  (system)

255. 3 4 Dihydroxy 2 butanone 4 phosphate synthase
   D-Ribulose 5-phosphate <-> 3,4-dihydroxy-2-butanone 4-phosphate + Formate  (system)

256. glutathione_oxidoreductase
   GTP + 2 H2O <-> triaminopyrimidine triphosphate + Formate  (system)

257. GTP 7 8 8 9 dihydrolase
   2-Amino-4-hydroxy-6-(erythro-1,2,3-trihydroxypropyl)dihydropteridine triphosphate + Formate <-> GTP + H2O  (system)

258. dimethylallyltranstransferase 3 hydroxy
   Isopentenyl diphosphate + methyl-3-hydroxyl diphosphate <-> 3-hydroxy-geranyl diphsophate + Diphosphate  (system)

259. geranyltranstransferase 3 hydroxy
   3-hydroxy-geranyl diphsophate + Isopentenyl diphosphate <-> 3-hydroxy-farnesyl diphosphate + Diphosphate  (system)

260. farnesyltranstransferase 3 hyroxy
   3-hydroxy-farnesyl diphosphate + Isopentenyl diphosphate <-> 3-hydroxy-geranylgeranyl diphosphate + Diphosphate  (system)

261. 2 5 diamino 6 ribosylamino 4 3H pyrimidinone 5 phosphate reductase
   2,5-Diamino-6-hydroxy-4-(5'-phosphoribosylamino)-pyrimidine + NADH <-> 2,5-diamino-6-ribitylamino-4(3H)-pyrimidinone 5'-phosphate + NAD+  (system)

262. 2 5 diamino 6 ribosylamino 4 3H pyrimidinone 5 phosphate reductase nadph
   2,5-Diamino-6-hydroxy-4-(5'-phosphoribosylamino)-pyrimidine + NADPH <-> 2,5-diamino-6-ribitylamino-4(3H)-pyrimidinone 5'-phosphate + NADP+  (system)

263. 2 5 diamino 6 ribitylamino 4 3H pyrimidinone 5 phosphate deaminase
   2,5-diamino-6-ribitylamino-4(3H)-pyrimidinone 5'-phosphate + H2O <-> 5-Amino-6-(5'-phosphoribitylamino)uracil + Ammonium  (system)

264. D Fructose 1 phosphate D glyceraldehyde 3 phosphate lyase
   D-Fructose 1-phosphate <-> Dihydroxyacetone phosphate + D-Glyceraldehyde  (system)

265. glycerol 1 phosphate dehydrogenase NAD
   Dihydroxyacetone phosphate + NADH <-> Glycerol 1-phosphate + NAD+  (system)

266. quinolinate_synthase
   Dihydroxyacetone phosphate + Iminoaspartate <-> 2 H2O + Phosphate + Quinolinate  (system)

267. TP glycerone phosphotransferase
   ADP + Dihydroxyacetone phosphate <-> ATP + Dihydroxyacetone  (system)

268. glucosamine 1 phosphate N acetyltransferase
   Acetyl-CoA + D-Glucosamine 1-phosphate <-> N-Acetyl-D-glucosamine 1-phosphate + CoA  (system)

269. UDP N acetylglucosamine diphosphorylase
   N-Acetyl-D-glucosamine 1-phosphate + UTP <-> Diphosphate + UDP-N-acetyl-D-glucosamine  (system)

270. glucose 1 phosphate thymidylyltransferase
   dTTP + D-Glucose 1-phosphate <-> dTDPglucose + Diphosphate  (system)

271. dTDPglucose 4 6 dehydratase
   dTDPglucose <-> dTDP-4-dehydro-6-deoxy-D-glucose + H2O  (system)

272. dTDP 4 dehydrorhamnose 3 5 epimerase
   dTDP-4-dehydro-6-deoxy-D-glucose <-> dTDP-4-dehydro-6-deoxy-L-mannose  (system)

273. dTDP 4 dehydrorhamnose reductase
   dTDP-4-dehydro-6-deoxy-L-mannose + NADPH <-> dTDP-L-rhamnose + NADP+  (system)

274. UTP glucose 1 phosphate uridylyltransferase irreversible
   D-Glucose 1-phosphate + UTP <-> Diphosphate + UDPglucose  (system)

275. glycogen synthase (UDPGlc)
   UDPglucose <-> UDP + Glycogen  (system)

276. UDPglucose 4 epimerase
   UDPgalactose <-> UDPglucose  (system)

277. UDPglucose 6 dehydrogenase
   H2O + 2 NAD+ + UDPglucose <-> 2 NADH + UDP-D-glucuronate  (system)

278. Glycine betaine transport via ABC system
   ATP + Glycine_betaine + H2O <-> ADP + Glycine betaine + Phosphate  (system)

279. glutathione_oxidoreductase
   Oxidized glutathione + NADPH <-> 2 Reduced glutathione + NADP+  (system)

280. hydroxyethylthiazole_kinase
   4-Methyl-5-(2-hydroxyethyl)-thiazole + ATP <-> 4-Methyl-5-(2-phosphoethyl)-thiazole + ADP  (system)

281. thiazole phosphate synthesis
   ATP + L-Cysteine + 1-deoxy-D-xylulose 5-phosphate + L-Tyrosine <-> 4-Hydroxy-benzyl alcohol + 4-Methyl-5-(2-phosphoethyl)-thiazole + L-Alanine + AMP + CO2 + H2O + Diphosphate  (system)

282. Alanyl tRNA synthetase
   L-Alanine + ATP + tRNA(Ala) <-> L-Alanyl-tRNA(Ala) + AMP + Diphosphate  (system)

283. L cysteine [ThiI] sulfurtransferase
   [Enzyme]-S-sulfanylcysteine + L-Alanine <-> [Enzyme]-cysteine + L-Cysteine  (system)

284. Cysteinyl tRNA synthetase
   ATP + L-Cysteine + tRNA(Cys) <-> AMP + L-Cysteinyl-tRNA(Cys) + Diphosphate  (system)

285. Hydroxymethylglutaryl CoA synthase ir
   Acetoacetyl-CoA + Acetyl-CoA + H2O <-> CoA + Hydroxymethylglutaryl-CoA  (system)

286. Hydroxymethylglutaryl CoA reductase ir
   Hydroxymethylglutaryl-CoA + 2 NADPH <-> CoA + (R)-Mevalonate + 2 NADP+  (system)

287. mevalonate kinase atp
   ATP + (R)-Mevalonate <-> (R)-5-Phosphomevalonate + ADP  (system)

288. indole 3 glycerol phosphate synthase
   1-(2-Carboxyphenylamino)-1-deoxy-D-ribulose 5-phosphate <-> C'-(3-Indolyl)-glycerol 3-phosphate + CO2 + H2O  (system)

289. Isoleucyl tRNA synthetase
   ATP + L-Isoleucine + tRNA(Ile) <-> AMP + L-Isoleucyl-tRNA(Ile) + Diphosphate  (system)

290. inositol 2 dehydrogenase
   myo-Inositol + NAD+ <-> 2-Inosose + NADH  (system)

291. 3 isopropylmalate dehydrogenase
   3-Carboxy-2-hydroxy-4-methylpentanoate + NAD+ <-> 3-Carboxy-4-methyl-2-oxopentanoate + NADH  (system)

292. Leucyl tRNA synthetase
   ATP + L-Leucine + tRNA(Leu) <-> AMP + L-Leucyl-tRNA(Leu) + Diphosphate  (system)

293. LPPG_synthetase
   2-phospho-L-lactate + GTP <-> lactyl-(2)-diphospho-(5')-guanosine + Diphosphate  (system)

294. mannose 1 phosphate guanylyltransferase GDP reversible
   GDP + D-Mannose 1-phosphate <-> GDP-D-mannose + Phosphate  (system)

295. GDPmannose dolichyl phosphate O beta D mannosyltransferase
   Dolichyl phosphate + GDP-D-mannose <-> Dolichyl phosphate D-mannose + GDP  (system)

296. Methionyl tRNA synthetase
   ATP + L-Methionine + tRNA(Met) <-> AMP + L-Methionyl-tRNA (Met) + Diphosphate  (system)

297. myo Inositol 1 phosphate synthase
   D-Glucose 6-phosphate <-> 1D-myo-Inositol 1-phosphate  (system)

298. Mg protoporphyrin IX magnesium lyase
   ADP + Magnesium protoporphyrin + Phosphate <-> ATP + H2O + Protoporphyrin  (system)

299. 5 methylthioadenosine phosphorylase
   5-Methylthioadenosine + Phosphate <-> 5-Methylthio-5-deoxy-D-ribose 1-phosphate + Adenine  (system)

300. adenine_deaminase
   Adenine + H2O <-> Hypoxanthine + Ammonium  (system)

301. adenine_phosphoribosyltransferase
   Adenine + 5-Phospho-alpha-D-ribose 1-diphosphate <-> AMP + Diphosphate  (system)

302. H+-transporting two-sector ATPase;
   ADP + Phosphate <-> ATP + H2O  (system)

303. NAD_kinase
   ATP + NAD+ <-> ADP + NADP+  (system)

304. nucleoside diphosphate kinase ATP GDP
   ADP + GTP <-> ATP + GDP  (system)

305. nucleoside diphosphate kinase ATP UDP
   ADP + UTP <-> ATP + UDP  (system)

306. nucleoside diphosphate kinase ATP dTDP
   ADP + dTTP <-> ATP + dTDP  (system)

307. nucleoside triphosphatase dTTP
   dTTP + H2O <-> dTDP + Phosphate  (system)

308. nucleoside diphosphate kinase ATP IDP
   ADP + ITP <-> ATP + IDP  (system)

309. nicotinamide nucleotide adenylyltransferase
   ATP + NMN <-> NAD+ + Diphosphate  (system)

310. Nicotinate nucleotide 5 hydroxybenzimidazole phosphoribosyltransferase
   5-hydroxybenzimidazole + Nicotinate D-ribonucleotide <-> N1-(5-Phospho-alpha-D-ribosyl)-5-hydroxybenzimidazole + Nicotinate  (system)

311. alpha ribazole 5 phosphate phosphatase
   N1-(5-Phospho-alpha-D-ribosyl)-5-hydroxybenzimidazole + H2O <-> Phosphate + N1-(alpha-D-ribosyl)-5-hydroxybenzimidazole  (system)

312. nicotinate nucleotide adenylyltransferase
   ATP + Nicotinate D-ribonucleotide <-> Deamino-NAD+ + Diphosphate  (system)

313. NAD synthase nh3
   ATP + Deamino-NAD+ + Ammonium <-> AMP + NAD+ + Diphosphate  (system)

314. nucleoside triphosphatase GTP
   GTP + H2O <-> GDP + Phosphate  (system)

315. nucleoside triphosphatase UTP
   H2O + UTP <-> Phosphate + UDP  (system)

316. orotate_phosphoribosyltransferase
   Orotate + 5-Phospho-alpha-D-ribose 1-diphosphate <-> Orotidine 5'-phosphate + Diphosphate  (system)

317. orotidine 5 phosphate decarboxylase
   Orotidine 5'-phosphate <-> CO2 + UMP  (system)

318. UDP 2 3 bis 3 hydroxytetradecanoyl glucosamine diphosphatase
   2,3-Bis(3-hydroxytetradecanoyl)-beta-D-glucosaminyl 1-phosphate + UMP <-> UDP-2,3-bis(3-hydroxytetradecanoyl)glucosamine + H2O  (system)

319. UMP_kinase
   ADP + UDP <-> ATP + UMP  (system)

320. uridylate kinase UMP
   ATP + UMP <-> ADP + UDP  (system)

321. phenylacetate CoA ligase
   ATP + CoA + Phenylacetic acid <-> AMP + Phenylacetyl-CoA + Diphosphate  (system)

322. phenylacetate CoA ligase indoleacetate
   ATP + CoA + Indole-3-acetate <-> AMP + S-2-(indol-3-yl)acetyl-CoA + Diphosphate  (system)

323. Phenylalanyl tRNA synthetase
   ATP + L-Phenylalanine + tRNA(Phe) <-> AMP + L-Phenylalanyl-tRNA(Phe) + Diphosphate  (system)

324. phosphomannomutase
   D-Mannose 1-phosphate <-> D-Mannose 6-phosphate  (system)

325. inorganic_diphosphatase
   H2O + Diphosphate <-> 2 Phosphate  (system)

326. polyphosphate_kinase
   ATP + Diphosphate <-> ADP + Inorganic triphosphate  (system)

327. phosphoribosyl AMP cyclohydrolase
   H2O + 1-(5-Phosphoribosyl)-AMP <-> 1-(5-Phosphoribosyl)-5-[(5-phosphoribosylamino)methylideneamino]imidazole-4-carboxamide  (system)

328. 1 5 phosphoribosyl 5 [ 5 phosphoribosylamino methylideneamino imidazole 4 carboxamide isomerase irreversible
   1-(5-Phosphoribosyl)-5-[(5-phosphoribosylamino)methylideneamino]imidazole-4-carboxamide <-> 5-[(5-phospho-1-deoxyribulos-1-ylamino)methylideneamino]-1-(5-phosphoribosyl)imidazole-4-carboxamide  (system)

329. 2 phosphosulfolactate phosphatase
   H2O + L-sulfolactyl phosphate <-> Phosphate + L-sulfolactate  (system)

330. L sulfolactate dehydrogenase NAD
   3-Sulfopyruvate + NADH <-> NAD+ + L-sulfolactate  (system)

331. phosphoserine phosphatase L serine
   H2O + O-Phospho-L-serine <-> Phosphate + L-Serine  (system)

332. CDP 2 3 di O geranylgeranyl sn glyceroserine O archaetidyltransferase
   CDP-2,3-digeranylgeranyl-sn-glycerol + L-Serine <-> CMP + 2,3-di-O-geranylgeranyl-sn-glyceroserine  (system)

333. archaetidylserine_hydrogenase
   2,3-di-O-geranylgeranyl-sn-glyceroserine + 8 NADPH <-> 2,3-O-phytanyl-sn-glycero-1-phosphoserine + 8 NADP+  (system)

334. CDP 2 O 3 hydroxy geranyl 3 O geranyl sn glyceroserine O archaetidyltransferase
   CDP2O(3'-hydroxy)geranyl-3-O-geranyl-sn-glycerol + L-Serine <-> 2-O-(3'-hydroxy)geranyl-3-O-geranyl-sn-glyceroserine + CMP  (system)

335. hydroxyarchaetidylserine_hydrogenase
   2-O-(3'-hydroxy)geranyl-3-O-geranyl-sn-glyceroserine + 7 NADPH <-> 2-O-(3'-hydroxy)phytanyl-3-O-phytanyl-sn-glycero-l-phosphoserine + 7 NADP+  (system)

336. glycine_hydroxymethyltransferase
   L-Serine + 5,6,7,8-Tetrahydrofolate <-> Glycine + H2O + 5,10-Methylenetetrahydrofolate  (system)

337. Glycyl tRNA synthetase
   ATP + Glycine + tRNA(Gly) <-> AMP + Glycyl-tRNA(Gly) + Diphosphate  (system)

338. Seryl tRNA synthetase
   ATP + L-Serine + tRNA(Ser) <-> AMP + Diphosphate + L-Seryl-tRNA(Ser)  (system)

339. Deoxyribonucleotide n Deoxyribonucleotide m ligase AMP forming
   C00039 + AMP + m + Diphosphate <-> C00039_m + C00039_n + ATP  (system)

340. Long chain carboxylate CoA ligase AMP forming
   Acyl-CoA + AMP + Diphosphate <-> Long-chain carboxylate + ATP + CoA  (system)

341. UTP alpha D hexose 1 phosphate uridylyltransferase
   H2O + 2 NAD+ + UDPgalactose <-> UDP-D-galacturonate + 2 NADH  (system)

342. IMP NAD oxidoreductase
   H2O + IMP + NAD+ <-> NADH + Xanthosine 5'-phosphate  (system)

343. D Gluconate NAD 5 oxidoreductase
   5-Dehydro-D-gluconate + NADH <-> D-Gluconate + NAD+  (system)

344. L lyxose aldose ketose isomerase
   L-Lyxose <-> L-Xylulose  (system)

345. UDP N acetylmuramoyl L alanine D glutamate ligase ADP forming
   UDP-N-acetylmuramoyl-L-alanyl-D-glutamate + ADP + Phosphate <-> D-Glutamate + UDP-N-acetylmuramoyl-L-alanine + ATP  (system)

346. cetyl CoA chloramphenicol O3 acetyltransferase
   Chloramphenicol + Acetyl-CoA <-> Chloramphenicol 3-acetate + CoA  (system)

347. DP D ribosyl [dinitrogen reductase] ADPribosylhydrolase
   ADP-D-ribose + [Dinitrogen reductase] <-> ADP-D-ribosyl-[dinitrogen reductase] + H2O  (system)

348. minoacyl tRNA aminoacylhydrolase
   N-Substituted aminoacyl-tRNA + H2O <-> N-Substituted amino acid + tRNA  (system)

349. Peptidylproline cis trans isomerase
   Peptidylproline (omega=0) <-> Peptidylproline (omega=180)  (system)

350. DNA 6 O methylguanine protein L cysteine S methyltransferase
   Protein L-cysteine + DNA containing 6-O-methylguanine <-> Protein S-methyl-L-cysteine + DNA containing guanine  (system)

351. Spermidine eIF5A lysine 4 aminobutyltransferase
   1,3-Diaminopropane + [eIF5A-precursor]-deoxyhypusine <-> Spermidine + [eIF5A-precursor]-lysine  (system)

352. TP tRNA adenylyltransferase
   ATP <-> Diphosphate  (system)

353. tRNA phosphate nucleotidyltransferase
   NDP <-> Phosphate  (system)

354. malonyl CoA isoflavone 7 O beta D glucoside 6 O malonyltransferase
   3-Hydroxyanthranilate <-> o-Hydroxylaminobenzoate  (system)

355. sulfopyruvate_decarboxylase
   3-Sulfopyruvate <-> 2-sulfoacetaldehyde + CO2  (system)

356. tyrosyl tRNA synthetase
   ATP + tRNA(Tyr) + L-Tyrosine <-> AMP + Diphosphate + L-Tyrosyl-tRNA(Tyr)  (system)

357. Valyl tRNA synthetase
   ATP + tRNA(Val) + L-Valine <-> AMP + Diphosphate + L-Valyl-tRNA(Val)  (system)

358. reduced-riboflavin:NADP+ oxidoreductase, EC 1.5.1.30
   2 NADH + FAD <-> 2 NAD+ + FADH2  (system)